KBase model GCF_002240355.1: Reactions with no subsystem (part 1 of 3)
Organism: Prauserella marina
232 reactions and 354 genes.

1. palmitoyl-lipoteichoic acid synthesis (n=24), linked, glucose substituted, EC 2.4.1.52
   24 UDP-glucose + Palmitoyllipoteichoic acid (n=24), linked, unsubstituted <=> 24 UDP + Palmitoyllipoteichoic acid (n=24), linked, glucose substituted  (cytosol)
   Genes: BAY61_RS08010

2. FACOAL160(ISO), EC 6.2.1.3
   ATP + CoA + fa6 => PPi + AMP + fa6coa  (cytosol)
   Genes: BAY61_RS17955 and BAY61_RS19280 and BAY61_RS01995 and BAY61_RS01800 and BAY61_RS10265 and BAY61_RS16050 and BAY61_RS06260 and BAY61_RS31355 and BAY61_RS28165 and BAY61_RS27455 and BAY61_RS16355 and BAY61_RS10300 and BAY61_RS21600 and BAY61_RS31320 and BAY61_RS20860 and BAY61_RS16305 and BAY61_RS03895 and BAY61_RS27830 and BAY61_RS11105 and BAY61_RS25215 and BAY61_RS00825 and BAY61_RS24765 and BAY61_RS10290 and BAY61_RS25045 and BAY61_RS17850 and BAY61_RS11095 and BAY61_RS16155 and BAY61_RS10745 and BAY61_RS24800 and BAY61_RS03080 and BAY61_RS04245 and BAY61_RS13320 and BAY61_RS11870 and BAY61_RS12135 and BAY61_RS27185 and BAY61_RS10375 and BAY61_RS01525 and BAY61_RS09440 and BAY61_RS03715 and BAY61_RS23165 and BAY61_RS18560 and BAY61_RS06015 and BAY61_RS06800 and BAY61_RS19520 and BAY61_RS22640

3. isohexadecanoyl-1-acylglycerol-3-phosphate O-acyltransferase, EC 2.3.1.51
   fa6coa + 1-isohexadecanoyl-sn-glycerol 3-phosphate => CoA + H+ + 1,2-diisohexadecanoyl-sn-glycerol 3-phosphate  (cytosol)
   Genes: BAY61_RS24190 and BAY61_RS01860 and BAY61_RS10610 and BAY61_RS08190 and BAY61_RS21230 and BAY61_RS06460 and BAY61_RS10795 and BAY61_RS04075

4. isohexadecanoyl-phosphatidate cytidylyltransferase, EC 2.7.7.41
   CTP + 1,2-diisohexadecanoyl-sn-glycerol 3-phosphate <=> PPi + H+ + CDP-1,2-diisohexadecanoylglycerol  (cytosol)
   Genes: BAY61_RS07110

5. isohexadecanoyl-CDPdiacylglycerol-serine O-phosphatidyltransferase, EC 2.7.8.8
   L-Serine + CDP-1,2-diisohexadecanoylglycerol => CMP + 2 H+ + Diisohexadecanoylphosphatidylserine  (cytosol)
   Genes: BAY61_RS28400

6. isohexadecanoyl-phosphatidylserine decarboxylase, EC 4.1.1.65
   2 H+ + Diisohexadecanoylphosphatidylserine <=> CO2 + Diisohexadecanoylphosphatidylethanolamine  (cytosol)
   Genes: BAY61_RS28395

7. isohexadecanoyl-CDPdiacylglycerol:sn-glycerol-3-phosphate 3-phosphatidyltransferase, EC 2.7.8.5
   Glycerol-3-phosphate + CDP-1,2-diisohexadecanoylglycerol <=> CMP + Diisohexadecanoylphosphatidylglycerophosphate  (cytosol)
   Genes: BAY61_RS20545 and BAY61_RS10630 and BAY61_RS17345

8. 14-methyl-pentadecanoyl-ACP:[acyl-carrier-protein] transferase, EC 2.3.1.0
   CoA + 2 H+ + 14-methyl-pentadecanoyl-ACP <=> fa6coa + ACP  (cytosol)
   Genes: BAY61_RS22655 and BAY61_RS07845 and BAY61_RS13245 and BAY61_RS07375

9. [Acyl-carrier-protein] acetyltransferase
   CoA + Myristoyl-ACP <=> Myristoyl-CoA + ACP  (cytosol)
   Genes: BAY61_RS07375 and BAY61_RS22655 and BAY61_RS07845 and BAY61_RS13245

10. myristoyl-1-acylglycerol-3-phosphate O-acyltransferase, EC 2.3.1.51
   H+ + Myristoyl-CoA + 1-tetradecanoyl-sn-glycerol 3-phosphate => CoA + 1,2-ditetradecanoyl-sn-glycerol 3-phosphate  (cytosol)
   Genes: BAY61_RS24190 and BAY61_RS01860 and BAY61_RS10610 and BAY61_RS08190 and BAY61_RS21230 and BAY61_RS06460 and BAY61_RS10795 and BAY61_RS04075

11. stearyl-ACP:[acyl-carrier-protein] transferase, EC 2.3.1.3
   CoA + H+ + Octodecanoyl-ACP <=> strcoa + ACP  (cytosol)
   Genes: BAY61_RS22655 and BAY61_RS07845 and BAY61_RS13245 and BAY61_RS07375

12. stearoyl-1-acylglycerol-3-phosphate O-acyltransferase, EC 2.3.1.51
   H+ + strcoa + 1-octadecanoyl-sn-glycerol 3-phosphate => CoA + 1,2-dioctadecanoyl-sn-glycerol 3-phosphate  (cytosol)
   Genes: BAY61_RS24190 and BAY61_RS01860 and BAY61_RS10610 and BAY61_RS08190 and BAY61_RS21230 and BAY61_RS06460 and BAY61_RS10795 and BAY61_RS04075

13. 13-methyl-tetra-decanoyl-ACP:[acyl-carrier-protein] transferase, EC 2.3.1.0
   CoA + 2 H+ + 13-methyl-tetra-decanoyl-ACP <=> fa3coa + ACP  (cytosol)
   Genes: BAY61_RS22655 and BAY61_RS07845 and BAY61_RS13245 and BAY61_RS07375

14. isopentadecanoyl-1-acylglycerol-3-phosphate O-acyltransferase, EC 2.3.1.51
   fa3coa + 1-isopentadecanoyl-sn-glycerol 3-phosphate => CoA + H+ + 1,2-diisopentadecanoyl-sn-glycerol 3-phosphate  (cytosol)
   Genes: BAY61_RS24190 and BAY61_RS01860 and BAY61_RS10610 and BAY61_RS08190 and BAY61_RS21230 and BAY61_RS06460 and BAY61_RS10795 and BAY61_RS04075

15. isopentadecanoyl-phosphatidate cytidylyltransferase, EC 2.7.7.41
   CTP + 1,2-diisopentadecanoyl-sn-glycerol 3-phosphate <=> PPi + H+ + CDP-1,2-diisopentadecanoylglycerol  (cytosol)
   Genes: BAY61_RS07110

16. isopentadecanoyl-CDPdiacylglycerol:sn-glycerol-3-phosphate 3-phosphatidyltransferase, EC 2.7.8.5
   Glycerol-3-phosphate + CDP-1,2-diisopentadecanoylglycerol <=> CMP + Diisopentadecanoylphosphatidylglycerophosphate  (cytosol)
   Genes: BAY61_RS17345 and BAY61_RS20545 and BAY61_RS10630

17. isopentadecanoyl-CDPdiacylglycerol-serine O-phosphatidyltransferase, EC 2.7.8.8
   L-Serine + CDP-1,2-diisopentadecanoylglycerol => CMP + 2 H+ + Diisopentadecanoylphosphatidylserine  (cytosol)
   Genes: BAY61_RS28400

18. isopentadecanoyl-phosphatidylserine decarboxylase, EC 4.1.1.65
   2 H+ + Diisopentadecanoylphosphatidylserine <=> CO2 + Diisopentadecanoylphosphatidylethanolamine  (cytosol)
   Genes: BAY61_RS28395

19. 2-methylbutanoyl-CoA:[acyl-carrier-protein] transferase, EC 2.3.1.0
   2-Methylbutyryl-CoA + ACP <=> CoA + H+ + 2-methylbutyryl-ACP  (cytosol)
   Genes: BAY61_RS22655 and BAY61_RS07845 and BAY61_RS13245 and BAY61_RS07375

20. 4-methyl-3-oxo-hexanoyl-ACP:malonyl-[acyl-carrier-protein] C-acyltransferase (decarboxylating), EC 2.3.1.0
   Malonyl-acyl-carrierprotein- + 2-methylbutyryl-ACP => CO2 + ACP + 4-methyl-3-oxo-hexanoyl-ACP  (cytosol)
   Genes: BAY61_RS07360 and BAY61_RS07865 and BAY61_RS23120 and BAY61_RS07370 and BAY61_RS01220 and BAY61_RS30010

21. 2-methylpropionyl-CoA:[acyl-carrier-protein] transferase, EC 2.3.1.0
   Isobutyryl-CoA + ACP <=> CoA + H+ + isobutyryl-ACP  (cytosol)
   Genes: BAY61_RS22655 and BAY61_RS07845 and BAY61_RS13245 and BAY61_RS07375

22. 2-methylpropionyl-ACP:malonyl-[acyl-carrier-protein] C-acyltransferase (decarboxylating), EC 2.3.1.0
   Malonyl-acyl-carrierprotein- + isobutyryl-ACP => CO2 + ACP + 4-methyl-3-oxo-pentanoyl-ACP  (cytosol)
   Genes: BAY61_RS07360 and BAY61_RS07865 and BAY61_RS23120 and BAY61_RS07370 and BAY61_RS01220 and BAY61_RS30010

23. 14-methyl-hexa-decanoyl-ACP:[acyl-carrier-protein] transferase, EC 2.3.1.0
   CoA + 2 H+ + 14-methyl-hexa-decanoyl-ACP <=> fa12coa + ACP  (cytosol)
   Genes: BAY61_RS22655 and BAY61_RS07845 and BAY61_RS13245 and BAY61_RS07375

24. anteisoheptadecanoyl-1-acylglycerol-3-phosphate O-acyltransferase, EC 2.3.1.51
   fa12coa + 1-anteisoheptadecanoyl-sn-glycerol 3-phosphate => CoA + H+ + 1,2-dianteisoheptadecanoyl-sn-glycerol 3-phosphate  (cytosol)
   Genes: BAY61_RS24190 and BAY61_RS01860 and BAY61_RS10610 and BAY61_RS08190 and BAY61_RS21230 and BAY61_RS06460 and BAY61_RS10795 and BAY61_RS04075

25. anteisoheptadecanoyl-phosphatidate cytidylyltransferase, EC 2.7.7.41
   CTP + 1,2-dianteisoheptadecanoyl-sn-glycerol 3-phosphate <=> PPi + H+ + CDP-1,2-dianteisoheptadecanoylglycerol  (cytosol)
   Genes: BAY61_RS07110

26. anteisoheptadecanoyl-CDPdiacylglycerol-serine O-phosphatidyltransferase, EC 2.7.8.8
   L-Serine + CDP-1,2-dianteisoheptadecanoylglycerol => CMP + 2 H+ + Dianteisoheptadecanoylphosphatidylserine  (cytosol)
   Genes: BAY61_RS28400

27. anteisoheptadecanoyl-phosphatidylserine decarboxylase, EC 4.1.1.65
   2 H+ + Dianteisoheptadecanoylphosphatidylserine <=> CO2 + Dianteisoheptadecanoylphosphatidylethanolamine  (cytosol)
   Genes: BAY61_RS28395

28. GramNegativeBiomass auto biomass
   35.5403 H2O + 40.1102 ATP + 0.00309647 NAD + 0.00309647 NADP + 0.00309647 CoA + 0.00309647 FAD + 0.00309647 Pyridoxal phosphate + 0.00309647 S-Adenosyl-L-methionine + 0.219088 L-Glutamate + 0.00309647 Heme + 0.00309647 Mn2+ + 0.50987 Glycine + 0.00309647 Zn2+ + 0.427934 L-Alanine + 0.135407 GTP + 0.285438 L-Lysine + 0.200831 L-Aspartate + 0.00309647 GSH + 0.00309647 Sulfate + 0.246697 L-Arginine + 0.0841036 CTP + 0.219088 L-Glutamine + 0.179456 L-Serine + 0.00309647 TPP + 0.00309647 Cu2+ + 0.127801 L-Methionine + 0.0908319 UTP + 0.00309647 Ca2+ + 0.0472019 L-Tryptophan + 0.154519 L-Phenylalanine + 0.120677 L-Tyrosine + 0.0761465 L-Cysteine + 0.00309647 Tetrahydrofolate + 0.00309647 Cl- + 0.375389 L-Leucine + 0.0103795 dATP + 0.00309647 Putrescine + 0.0792636 L-Histidine + 0.184355 L-Proline + 0.200831 L-Asparagine + 0.00309647 Co2+ + 0.352233 L-Valine + 0.211073 L-Threonine + 0.00309647 Calomide + 0.00309647 10-Formyltetrahydrofolate + 0.00309647 K+ + 0.00309647 Riboflavin + 0.021656 dGTP + 0.00309647 Mg + 0.00309647 Spermidine + 0.241799 L-Isoleucine + 0.00309647 5-Methyltetrahydrofolate + 0.021656 dCTP + 0.0103795 TTP + 0.00309647 Siroheme + 0.0250106 Bactoprenyl diphosphate + 0.00309647 Fe2+ + 0.00309647 fe3 + 0.00309647 ACP + 0.00309647 2-Demethylmenaquinone 8 + 0.0250106 core oligosaccharide lipid A + 0.00309647 Menaquinone 8 + 0.010648 phosphatidylethanolamine dioctadecanoyl + 0.010648 Phosphatidylglycerol dioctadecanoyl + 0.00309647 Ubiquinone-8 + 0.0250106 Peptidoglycan polymer (n subunits) + 0.010648 Diisoheptadecanoylphosphatidylethanolamine + 0.010648 Dianteisoheptadecanoylphosphatidylethanolamine + 0.010648 Diisoheptadecanoylphosphatidylglycerol + 0.010648 Dianteisoheptadecanoylphosphatidylglycerol + 0.010648 Stearoylcardiolipin (B. subtilis) + 0.010648 Isoheptadecanoylcardiolipin (B. subtilis) + 0.010648 Anteisoheptadecanoylcardiolipin (B. subtilis) + Protein biosynthesis + DNA replication + RNA transcription => 40 ADP + 39.9969 Phosphate + 0.484589 PPi + 40 H+ + 0.00309647 Dimethylbenzimidazole + 0.00309647 Cobinamide + Biomass + 0.00309647 apo-ACP + 0.0250106 Peptidoglycan polymer (n-1 subunits)  (cytosol)

29. Peptidoglycan subunit synthesis
   Undecaprenyl-diphospho-N-acetylmuramoyl--N-acetylglucosamine-L-ala-D-glu-meso-2-6-diaminopimeloyl-D-ala-D-ala + Peptidoglycan polymer (n-1 subunits) <=> Bactoprenyl diphosphate + Peptidoglycan polymer (n subunits)  (cytosol)
   Genes: BAY61_RS29480 and BAY61_RS31630

30. anteisoheptadecanoyl-CDPdiacylglycerol:sn-glycerol-3-phosphate 3-phosphatidyltransferase, EC 2.7.8.5
   Glycerol-3-phosphate + CDP-1,2-dianteisoheptadecanoylglycerol <=> CMP + Dianteisoheptadecanoylphosphatidylglycerophosphate  (cytosol)
   Genes: BAY61_RS17345 and BAY61_RS20545 and BAY61_RS10630

31. anteisoheptadecanoyl-Phosphatidylglycerophosphate phosphohydrolase, EC 3.1.3.27
   H2O + Dianteisoheptadecanoylphosphatidylglycerophosphate => Phosphate + H+ + Dianteisoheptadecanoylphosphatidylglycerol  (cytosol)

32. anteisoheptadecanoyl-cardiolipin synthase
   2 Dianteisoheptadecanoylphosphatidylglycerol => Glycerol + Anteisoheptadecanoylcardiolipin (B. subtilis)  (cytosol)

33. anteisoheptadecanoyl-glycerol-3-phosphate O-acyltransferase, EC 2.3.1.15
   Glycerol-3-phosphate + fa12coa => CoA + 1-anteisoheptadecanoyl-sn-glycerol 3-phosphate  (cytosol)

34. 12-methyl-tetra-decanoyl-ACP:[acyl-carrier-protein] transferase, EC 2.3.1.0
   CoA + 2 H+ + 12-methyl-tetra-decanoyl-ACP <=> fa4coa + ACP  (cytosol)
   Genes: BAY61_RS22655 and BAY61_RS07845 and BAY61_RS13245 and BAY61_RS07375

35. anteisopentadecanoyl-1-acylglycerol-3-phosphate O-acyltransferase, EC 2.3.1.51
   fa4coa + 1-anteisopentadecanoyl-sn-glycerol 3-phosphate => CoA + H+ + 1,2-dianteisopentadecanoyl-sn-glycerol 3-phosphate  (cytosol)
   Genes: BAY61_RS24190 and BAY61_RS01860 and BAY61_RS10610 and BAY61_RS08190 and BAY61_RS21230 and BAY61_RS06460 and BAY61_RS10795 and BAY61_RS04075

36. anteisopentadecanoyl-phosphatidate cytidylyltransferase, EC 2.7.7.41
   CTP + 1,2-dianteisopentadecanoyl-sn-glycerol 3-phosphate <=> PPi + H+ + CDP-1,2-dianteisopentadecanoylglycerol  (cytosol)
   Genes: BAY61_RS07110

37. anteisopentadecanoyl-CDPdiacylglycerol-serine O-phosphatidyltransferase, EC 2.7.8.8
   L-Serine + CDP-1,2-dianteisopentadecanoylglycerol => CMP + 2 H+ + Dianteisopentadecanoylphosphatidylserine  (cytosol)
   Genes: BAY61_RS28400

38. anteisopentadecanoyl-phosphatidylserine decarboxylase, EC 4.1.1.65
   2 H+ + Dianteisopentadecanoylphosphatidylserine <=> CO2 + Dianteisopentadecanoylphosphatidylethanolamine  (cytosol)
   Genes: BAY61_RS28395

39. anteisopentadecanoyl-CDPdiacylglycerol:sn-glycerol-3-phosphate 3-phosphatidyltransferase, EC 2.7.8.5
   Glycerol-3-phosphate + CDP-1,2-dianteisopentadecanoylglycerol <=> CMP + Dianteisopentadecanoylphosphatidylglycerophosphate  (cytosol)
   Genes: BAY61_RS17345 and BAY61_RS20545 and BAY61_RS10630

40. 12-methyl-tridecanoyl-ACP:[acyl-carrier-protein] transferase, EC 2.3.1.0
   CoA + 2 H+ + 12-methyl-tridecanoyl-ACP <=> fa1coa + ACP  (cytosol)
   Genes: BAY61_RS22655 and BAY61_RS07845 and BAY61_RS13245 and BAY61_RS07375

41. isotetradecanoyl-1-acylglycerol-3-phosphate O-acyltransferase, EC 2.3.1.51
   fa1coa + 1-isotetradecanoyl-sn-glycerol 3-phosphate => CoA + H+ + 1,2-diisotetradecanoyl-sn-glycerol 3-phosphate  (cytosol)
   Genes: BAY61_RS24190 and BAY61_RS01860 and BAY61_RS10610 and BAY61_RS08190 and BAY61_RS21230 and BAY61_RS06460 and BAY61_RS10795 and BAY61_RS04075

42. isotetradecanoyl-phosphatidate cytidylyltransferase, EC 2.7.7.41
   CTP + 1,2-diisotetradecanoyl-sn-glycerol 3-phosphate <=> PPi + H+ + CDP-1,2-diisotetradecanoylglycerol  (cytosol)
   Genes: BAY61_RS07110

43. isotetradecanoyl-CDPdiacylglycerol-serine O-phosphatidyltransferase, EC 2.7.8.8
   L-Serine + CDP-1,2-diisotetradecanoylglycerol => CMP + 2 H+ + Diisotetradecanoylphosphatidylserine  (cytosol)
   Genes: BAY61_RS28400

44. isotetradecanoyl-phosphatidylserine decarboxylase, EC 4.1.1.65
   2 H+ + Diisotetradecanoylphosphatidylserine <=> CO2 + Diisotetradecanoylphosphatidylethanolamine  (cytosol)
   Genes: BAY61_RS28395

45. isotetradecanoyl-CDPdiacylglycerol:sn-glycerol-3-phosphate 3-phosphatidyltransferase, EC 2.7.8.5
   Glycerol-3-phosphate + CDP-1,2-diisotetradecanoylglycerol <=> CMP + Diisotetradecanoylphosphatidylglycerophosphate  (cytosol)
   Genes: BAY61_RS20545 and BAY61_RS10630 and BAY61_RS17345

46. 15-methyl-hexa-decanoyl-ACP:[acyl-carrier-protein] transferase, EC 2.3.1.0
   CoA + 2 H+ + 15-methyl-hexa-decanoyl-ACP <=> fa11coa + ACP  (cytosol)
   Genes: BAY61_RS22655 and BAY61_RS07845 and BAY61_RS13245 and BAY61_RS07375

47. isoheptadecanoyl-1-acylglycerol-3-phosphate O-acyltransferase, EC 2.3.1.51
   fa11coa + 1-isoheptadecanoyl-sn-glycerol 3-phosphate => CoA + H+ + 1,2-diisoheptadecanoyl-sn-glycerol 3-phosphate  (cytosol)
   Genes: BAY61_RS24190 and BAY61_RS01860 and BAY61_RS10610 and BAY61_RS08190 and BAY61_RS21230 and BAY61_RS06460 and BAY61_RS10795 and BAY61_RS04075

48. isoheptadecanoyl-phosphatidate cytidylyltransferase, EC 2.7.7.41
   CTP + 1,2-diisoheptadecanoyl-sn-glycerol 3-phosphate <=> PPi + H+ + CDP-1,2-diisoheptadecanoylglycerol  (cytosol)
   Genes: BAY61_RS07110

49. isoheptadecanoyl-CDPdiacylglycerol-serine O-phosphatidyltransferase, EC 2.7.8.8
   L-Serine + CDP-1,2-diisoheptadecanoylglycerol => CMP + 2 H+ + Diisoheptadecanoylphosphatidylserine  (cytosol)
   Genes: BAY61_RS28400

50. isoheptadecanoyl-phosphatidylserine decarboxylase, EC 4.1.1.65
   2 H+ + Diisoheptadecanoylphosphatidylserine <=> CO2 + Diisoheptadecanoylphosphatidylethanolamine  (cytosol)
   Genes: BAY61_RS28395

51. isoheptadecanoyl-CDPdiacylglycerol:sn-glycerol-3-phosphate 3-phosphatidyltransferase, EC 2.7.8.5
   Glycerol-3-phosphate + CDP-1,2-diisoheptadecanoylglycerol <=> CMP + Diisoheptadecanoylphosphatidylglycerophosphate  (cytosol)
   Genes: BAY61_RS17345 and BAY61_RS20545 and BAY61_RS10630

52. isoheptadecanoyl-Phosphatidylglycerophosphate phosphohydrolase, EC 3.1.3.27
   H2O + Diisoheptadecanoylphosphatidylglycerophosphate => Phosphate + H+ + Diisoheptadecanoylphosphatidylglycerol  (cytosol)

53. isoheptadecanoyl-cardiolipin synthase
   2 Diisoheptadecanoylphosphatidylglycerol => Glycerol + Isoheptadecanoylcardiolipin (B. subtilis)  (cytosol)

54. isoheptadecanoyl-glycerol-3-phosphate O-acyltransferase, EC 2.3.1.15
   Glycerol-3-phosphate + fa11coa => CoA + 1-isoheptadecanoyl-sn-glycerol 3-phosphate  (cytosol)

55. 3-methylbutanoyl-CoA:[acyl-carrier-protein] transferase, EC 2.3.1.0
   Isovaleryl-CoA + ACP <=> CoA + H+ + isovaleryl-ACP  (cytosol)
   Genes: BAY61_RS22655 and BAY61_RS07845 and BAY61_RS13245 and BAY61_RS07375

56. 3-methylbutanoyl-ACP:malonyl-[acyl-carrier-protein] C-acyltransferase (decarboxylating), EC 2.3.1.0
   Malonyl-acyl-carrierprotein- + isovaleryl-ACP => CO2 + ACP + 5-methyl-3-oxo-hexanoyl-ACP  (cytosol)
   Genes: BAY61_RS07360 and BAY61_RS07865 and BAY61_RS30010 and BAY61_RS07370 and BAY61_RS01220 and BAY61_RS23120

57. 5-methyl-3-oxo-hexanoyl-ACP:NADP+ oxidoreductase, EC 1.1.1.0
   NADPH + H+ + 5-methyl-3-oxo-hexanoyl-ACP <=> NADP + 5-methyl-3-hydroxy-hexanoyl-ACP  (cytosol)
   Genes: BAY61_RS31420 and BAY61_RS19540 and BAY61_RS24495 and BAY61_RS24840 and BAY61_RS19565 and BAY61_RS06795 and BAY61_RS16160 and BAY61_RS11585 and BAY61_RS20850 and BAY61_RS24760 and BAY61_RS26920 and BAY61_RS19450 and BAY61_RS30305 and BAY61_RS19535 and BAY61_RS11650 and BAY61_RS07760 and BAY61_RS19165 and BAY61_RS07195 and BAY61_RS29740 and BAY61_RS25220 and BAY61_RS17170 and BAY61_RS06040 and BAY61_RS12145 and BAY61_RS23550 and BAY61_RS16055 and BAY61_RS29590 and BAY61_RS23095 and BAY61_RS17860 and BAY61_RS16315 and BAY61_RS16245 and BAY61_RS20185 and BAY61_RS09870 and BAY61_RS10360 and BAY61_RS12120 and BAY61_RS13315 and BAY61_RS26955 and BAY61_RS13570 and BAY61_RS22420 and BAY61_RS09975 and BAY61_RS14315 and BAY61_RS18570 and BAY61_RS07155 and BAY61_RS19560 and BAY61_RS13015 and BAY61_RS16385 and BAY61_RS22155 and BAY61_RS20790 and BAY61_RS17950 and BAY61_RS29280 and BAY61_RS19490 and BAY61_RS09955 and BAY61_RS23080 and BAY61_RS31530 and BAY61_RS07190 and BAY61_RS16270 and BAY61_RS23595 and BAY61_RS16815 and BAY61_RS23175 and BAY61_RS09940 and BAY61_RS24930

58. 5-methyl-3-hydroxy-hexanoyl-ACP hydro-lyase, EC 4.2.1.0
   5-methyl-3-hydroxy-hexanoyl-ACP => H2O + 5-methyl-trans-hex-2-enoyl-ACP  (cytosol)

59. 5-methyl-trans-hex-2-enoyl-ACP:NADP+ oxidoreductase (A-specific), EC 1.3.1.0
   NADPH + H+ + 5-methyl-trans-hex-2-enoyl-ACP => NADP + 5-methyl-hexanoyl-ACP  (cytosol)
   Genes: BAY61_RS18530

60. 5-methyl-hexanoyl-ACP:malonyl-[acyl-carrier-protein] C-acyltransferase (decarboxylating), EC 2.3.1.0
   Malonyl-acyl-carrierprotein- + 5-methyl-hexanoyl-ACP => CO2 + ACP + 7-methyl-3-oxo-octanoyl-ACP  (cytosol)
   Genes: BAY61_RS07360 and BAY61_RS07865 and BAY61_RS23120 and BAY61_RS07370 and BAY61_RS01220 and BAY61_RS30010

61. 7-methyl-3-oxo-octanoyl-ACP:NADP+ oxidoreductase, EC 1.1.1.0
   NADPH + H+ + 7-methyl-3-oxo-octanoyl-ACP <=> NADP + 7-methyl-3-hydroxy-octanoyl-ACP  (cytosol)
   Genes: BAY61_RS31420 and BAY61_RS19540 and BAY61_RS24495 and BAY61_RS24840 and BAY61_RS19565 and BAY61_RS06795 and BAY61_RS16160 and BAY61_RS11585 and BAY61_RS20850 and BAY61_RS24760 and BAY61_RS26920 and BAY61_RS19450 and BAY61_RS30305 and BAY61_RS19535 and BAY61_RS11650 and BAY61_RS07760 and BAY61_RS23175 and BAY61_RS19165 and BAY61_RS07195 and BAY61_RS29740 and BAY61_RS25220 and BAY61_RS17170 and BAY61_RS06040 and BAY61_RS23550 and BAY61_RS12145 and BAY61_RS16055 and BAY61_RS29590 and BAY61_RS23095 and BAY61_RS17860 and BAY61_RS16315 and BAY61_RS16245 and BAY61_RS20185 and BAY61_RS09870 and BAY61_RS10360 and BAY61_RS12120 and BAY61_RS13315 and BAY61_RS26955 and BAY61_RS13570 and BAY61_RS22420 and BAY61_RS09975 and BAY61_RS14315 and BAY61_RS07155 and BAY61_RS18570 and BAY61_RS13015 and BAY61_RS19560 and BAY61_RS16385 and BAY61_RS22155 and BAY61_RS09955 and BAY61_RS17950 and BAY61_RS19490 and BAY61_RS29280 and BAY61_RS20790 and BAY61_RS23080 and BAY61_RS31530 and BAY61_RS07190 and BAY61_RS16815 and BAY61_RS23595 and BAY61_RS16270 and BAY61_RS09940 and BAY61_RS24930

62. 7-methyl-3-hydroxy-octanoyl-ACP hydro-lyase, EC 4.2.1.0
   7-methyl-3-hydroxy-octanoyl-ACP => H2O + 7-methyl-trans-oct-2-enoyl-ACP  (cytosol)

63. 7-methyl-trans-oct-2-enoyl-ACP:NAD+ oxidoreductase (A-specific), EC 1.3.1.0
   NADH + H+ + 7-methyl-trans-oct-2-enoyl-ACP => NAD + 7-methyl-octanoyl-ACP  (cytosol)
   Genes: BAY61_RS17165

64. 7-methyl-octanoyl-ACP:malonyl-[acyl-carrier-protein] C-acyltransferase (decarboxylating), EC 2.3.1.0
   Malonyl-acyl-carrierprotein- + 7-methyl-octanoyl-ACP => CO2 + ACP + 9-methyl-3-oxo-decanoyl-ACP  (cytosol)
   Genes: BAY61_RS07360 and BAY61_RS07865 and BAY61_RS23120 and BAY61_RS07370 and BAY61_RS01220 and BAY61_RS30010

65. 9-methyl-3-oxo-decanoyl-ACP:NADP+ oxidoreductase, EC 1.1.1.0
   NADPH + H+ + 9-methyl-3-oxo-decanoyl-ACP <=> NADP + 9-methyl-3-hydroxy-decanoyl-ACP  (cytosol)
   Genes: BAY61_RS31420 and BAY61_RS19540 and BAY61_RS24495 and BAY61_RS24840 and BAY61_RS19565 and BAY61_RS06795 and BAY61_RS11585 and BAY61_RS16160 and BAY61_RS20850 and BAY61_RS24760 and BAY61_RS26920 and BAY61_RS30305 and BAY61_RS19450 and BAY61_RS19535 and BAY61_RS11650 and BAY61_RS07760 and BAY61_RS23175 and BAY61_RS19165 and BAY61_RS07195 and BAY61_RS29740 and BAY61_RS25220 and BAY61_RS17170 and BAY61_RS06040 and BAY61_RS12145 and BAY61_RS23550 and BAY61_RS16055 and BAY61_RS29590 and BAY61_RS17860 and BAY61_RS23095 and BAY61_RS16315 and BAY61_RS16245 and BAY61_RS20185 and BAY61_RS09870 and BAY61_RS10360 and BAY61_RS12120 and BAY61_RS13315 and BAY61_RS26955 and BAY61_RS13570 and BAY61_RS22420 and BAY61_RS09975 and BAY61_RS19560 and BAY61_RS07155 and BAY61_RS13015 and BAY61_RS14315 and BAY61_RS18570 and BAY61_RS09955 and BAY61_RS20790 and BAY61_RS16385 and BAY61_RS17950 and BAY61_RS22155 and BAY61_RS19490 and BAY61_RS29280 and BAY61_RS23080 and BAY61_RS31530 and BAY61_RS07190 and BAY61_RS23595 and BAY61_RS16815 and BAY61_RS16270 and BAY61_RS09940 and BAY61_RS24930

66. 9-methyl-3-hydroxy-decanoyl-ACP hydro-lyase, EC 4.2.1.0
   9-methyl-3-hydroxy-decanoyl-ACP => H2O + 9-methyl-trans-dec-2-enoyl-ACP  (cytosol)

67. 9-methyl-trans-dec-2-enoyl-ACP:NAD+ oxidoreductase (A-specific), EC 1.3.1.0
   NADH + H+ + 9-methyl-trans-dec-2-enoyl-ACP => NAD + 9-methyl-decanoyl-ACP  (cytosol)
   Genes: BAY61_RS17165

68. 9-methyl-decanoyl-ACP:malonyl-[acyl-carrier-protein] C-acyltransferase (decarboxylating), EC 2.3.1.0
   Malonyl-acyl-carrierprotein- + 9-methyl-decanoyl-ACP => CO2 + ACP + 11-methyl-3-oxo-dodecanoyl-ACP  (cytosol)
   Genes: BAY61_RS07360 and BAY61_RS07865 and BAY61_RS23120 and BAY61_RS07370 and BAY61_RS01220 and BAY61_RS30010

69. 11-methyl-3-oxo-dodecanoyl-ACP:NADP+ oxidoreductase, EC 1.1.1.0
   NADPH + H+ + 11-methyl-3-oxo-dodecanoyl-ACP <=> NADP + 11-methyl-3-hydroxy-dodecanoyl-ACP  (cytosol)
   Genes: BAY61_RS31420 and BAY61_RS19540 and BAY61_RS24495 and BAY61_RS24840 and BAY61_RS19565 and BAY61_RS06795 and BAY61_RS16160 and BAY61_RS11585 and BAY61_RS20850 and BAY61_RS24760 and BAY61_RS26920 and BAY61_RS19450 and BAY61_RS30305 and BAY61_RS19535 and BAY61_RS11650 and BAY61_RS07760 and BAY61_RS23175 and BAY61_RS19165 and BAY61_RS07195 and BAY61_RS29740 and BAY61_RS25220 and BAY61_RS17170 and BAY61_RS06040 and BAY61_RS23550 and BAY61_RS12145 and BAY61_RS16055 and BAY61_RS29590 and BAY61_RS23095 and BAY61_RS17860 and BAY61_RS16315 and BAY61_RS16245 and BAY61_RS20185 and BAY61_RS09870 and BAY61_RS10360 and BAY61_RS12120 and BAY61_RS13315 and BAY61_RS26955 and BAY61_RS13570 and BAY61_RS22420 and BAY61_RS09975 and BAY61_RS14315 and BAY61_RS07155 and BAY61_RS18570 and BAY61_RS13015 and BAY61_RS19560 and BAY61_RS16385 and BAY61_RS22155 and BAY61_RS09955 and BAY61_RS17950 and BAY61_RS19490 and BAY61_RS29280 and BAY61_RS20790 and BAY61_RS23080 and BAY61_RS31530 and BAY61_RS07190 and BAY61_RS16815 and BAY61_RS23595 and BAY61_RS16270 and BAY61_RS09940 and BAY61_RS24930

70. 11-methyl-3-hydroxy-dodecanoyl-ACP hydro-lyase, EC 4.2.1.0
   11-methyl-3-hydroxy-dodecanoyl-ACP => H2O + 11-methyl-trans-dodec-2-enoyl-ACP  (cytosol)

71. 11-methyl-trans-dodec-2-enoyl-ACP:NAD+ oxidoreductase (A-specific), EC 1.3.1.0
   NADH + H+ + 11-methyl-trans-dodec-2-enoyl-ACP => NAD + 11-methyl-dodecanoyl-ACP  (cytosol)
   Genes: BAY61_RS17165

72. 11-methyl-dodecanoyl-ACP:malonyl-[acyl-carrier-protein] C-acyltransferase (decarboxylating), EC 2.3.1.0
   Malonyl-acyl-carrierprotein- + 11-methyl-dodecanoyl-ACP => CO2 + ACP + 13-methyl-3-oxo-tetra-decanoyl-ACP  (cytosol)
   Genes: BAY61_RS07360 and BAY61_RS07865 and BAY61_RS23120 and BAY61_RS07370 and BAY61_RS01220 and BAY61_RS30010

73. 13-methyl-3-oxo-tetra-decanoyl-ACP:NADP+ oxidoreductase, EC 1.1.1.0
   NADPH + H+ + 13-methyl-3-oxo-tetra-decanoyl-ACP <=> NADP + 13-methyl-3-hydroxy-tetra-decanoyl-ACP  (cytosol)
   Genes: BAY61_RS31420 and BAY61_RS19540 and BAY61_RS24495 and BAY61_RS24840 and BAY61_RS19565 and BAY61_RS06795 and BAY61_RS11585 and BAY61_RS16160 and BAY61_RS20850 and BAY61_RS24760 and BAY61_RS26920 and BAY61_RS30305 and BAY61_RS19450 and BAY61_RS19535 and BAY61_RS11650 and BAY61_RS07760 and BAY61_RS19165 and BAY61_RS07195 and BAY61_RS29740 and BAY61_RS25220 and BAY61_RS17170 and BAY61_RS06040 and BAY61_RS12145 and BAY61_RS23550 and BAY61_RS16055 and BAY61_RS29590 and BAY61_RS17860 and BAY61_RS23095 and BAY61_RS16315 and BAY61_RS16245 and BAY61_RS20185 and BAY61_RS09870 and BAY61_RS10360 and BAY61_RS12120 and BAY61_RS13315 and BAY61_RS26955 and BAY61_RS13570 and BAY61_RS22420 and BAY61_RS09975 and BAY61_RS19560 and BAY61_RS18570 and BAY61_RS13015 and BAY61_RS14315 and BAY61_RS07155 and BAY61_RS20790 and BAY61_RS09955 and BAY61_RS16385 and BAY61_RS17950 and BAY61_RS29280 and BAY61_RS19490 and BAY61_RS22155 and BAY61_RS23080 and BAY61_RS31530 and BAY61_RS07190 and BAY61_RS16270 and BAY61_RS23595 and BAY61_RS16815 and BAY61_RS23175 and BAY61_RS09940 and BAY61_RS24930

74. 13-methyl-3-hydroxy-tetra-decanoyl-ACP hydro-lyase, EC 4.2.1.0
   13-methyl-3-hydroxy-tetra-decanoyl-ACP => H2O + 13-methyl-trans-tetra-dec-2-enoyl-ACP  (cytosol)

75. 13-methyl-trans-tetra-dec-2-enoyl-ACP:NAD+ oxidoreductase (A-specific), EC 1.3.1.0
   NADH + H+ + 13-methyl-trans-tetra-dec-2-enoyl-ACP => NAD + 13-methyl-tetra-decanoyl-ACP  (cytosol)
   Genes: BAY61_RS17165

76. 13-methyl-tetra-decanoyl-ACP:malonyl-[acyl-carrier-protein] C-acyltransferase (decarboxylating), EC 2.3.1.0
   Malonyl-acyl-carrierprotein- + 13-methyl-tetra-decanoyl-ACP => CO2 + ACP + 15-methyl-3-oxo-hexa-decanoyl-ACP  (cytosol)
   Genes: BAY61_RS07360 and BAY61_RS07865 and BAY61_RS23120 and BAY61_RS07370 and BAY61_RS01220 and BAY61_RS30010

77. 15-methyl-3-oxo-hexa-decanoyl-ACP:NADP+ oxidoreductase, EC 1.1.1.0
   NADPH + H+ + 15-methyl-3-oxo-hexa-decanoyl-ACP <=> NADP + 15-methyl-3-hydroxy-hexa-decanoyl-ACP  (cytosol)
   Genes: BAY61_RS31420 and BAY61_RS19540 and BAY61_RS24495 and BAY61_RS24840 and BAY61_RS19565 and BAY61_RS06795 and BAY61_RS11585 and BAY61_RS16160 and BAY61_RS20850 and BAY61_RS24760 and BAY61_RS26920 and BAY61_RS30305 and BAY61_RS19450 and BAY61_RS19535 and BAY61_RS11650 and BAY61_RS07760 and BAY61_RS23175 and BAY61_RS19165 and BAY61_RS07195 and BAY61_RS29740 and BAY61_RS25220 and BAY61_RS17170 and BAY61_RS06040 and BAY61_RS23550 and BAY61_RS12145 and BAY61_RS16055 and BAY61_RS29590 and BAY61_RS17860 and BAY61_RS23095 and BAY61_RS16315 and BAY61_RS16245 and BAY61_RS20185 and BAY61_RS09870 and BAY61_RS10360 and BAY61_RS12120 and BAY61_RS13315 and BAY61_RS26955 and BAY61_RS13570 and BAY61_RS22420 and BAY61_RS09975 and BAY61_RS19560 and BAY61_RS18570 and BAY61_RS13015 and BAY61_RS07155 and BAY61_RS14315 and BAY61_RS20790 and BAY61_RS09955 and BAY61_RS22155 and BAY61_RS17950 and BAY61_RS29280 and BAY61_RS19490 and BAY61_RS16385 and BAY61_RS23080 and BAY61_RS31530 and BAY61_RS07190 and BAY61_RS16815 and BAY61_RS23595 and BAY61_RS16270 and BAY61_RS09940 and BAY61_RS24930